Brassinosteroid biosynthesis in Escherichia coli NA114
Subsystem of Path2Models BMID000000142479, a genome-scale metabolic model of Escherichia coli NA114. It holds 1 reaction and 1 gene.
The model assigns no subsystems; reactions are grouped by the KEGG pathway of their KEGG reaction, so a group may be only a fragment of its pathway. Arrows are two-way because the pipeline did not curate directions.

- H(+) + NADH(2-) + campest-4-en-3-one <-> campest-4-en-3beta-ol + NAD(+) in the intracellular. 3-beta-hydroxysteroid dehydrogenase (EC 1.1.1.-, 1.1.1.145), encoded by MetaCyc_GI9U_3125_MONOMER. KEGG R07428.